One subsystem of Model Exported from COBRA Toolbox (emilpaulitz/PCM), a genome-scale metabolic model of an organism or community that the file does not name: 25 reactions and 4 genes.

reaction | equation | compartment | EC | gene rule | PMID
monogalactosyldiacylglycerol synthase | UDP-alpha-D-galactose [chloroplast] + [GL0201] DG(16:0/16:0) [chloroplastMembrane] → Uridine diphosphate [chloroplast] + H+, proton [chloroplast] + [GL0501] MGDG(16:0/16:0) [chloroplastMembrane] | several | 2.4.1.46 | - | 11553816
palmitoyl-(glycerolipid) 7-desaturase | O2, oxygen [chloroplast] + 2 H+, proton [chloroplast] + 2 Reduced ferredoxin [chloroplast] + [GL0501] MGDG(16:0/16:0) [chloroplastMembrane] → 2 H2O, water [chloroplast] + 2 Oxidized ferredoxin [chloroplast] + [GL0501] MGDG(16:0/16:1(7Z)) [chloroplastMembrane] | several | 1.14.19.42 | ATJea_3G25000 | 15579662
palmitoyl-(glycerolipid) 7-desaturase | O2, oxygen [chloroplast] + 2 H+, proton [chloroplast] + 2 Reduced ferredoxin [chloroplast] + [GL0501] MGDG(16:0/16:1(7Z)) [chloroplastMembrane] → 2 H2O, water [chloroplast] + 2 Oxidized ferredoxin [chloroplast] + [GL0501] MGDG(16:1(7Z)/16:1(7Z)) [chloroplastMembrane] | several | 1.14.19.42 | ATJea_3G25000 | 15579662
omega-6 fatty acid desaturase, chloroplastic | O2, oxygen [chloroplast] + 2 H+, proton [chloroplast] + 2 Reduced ferredoxin [chloroplast] + [GL0501] MGDG(16:1(7Z)/16:1(7Z)) [chloroplastMembrane] → 2 H2O, water [chloroplast] + 2 Oxidized ferredoxin [chloroplast] + [GL0501] MGDG(16:1(7Z)/16:2(7Z,10Z)) [chloroplastMembrane] | several | 1.14.19.23 | ATJea_4G37850 | -
omega-6 fatty acid desaturase, chloroplastic | O2, oxygen [chloroplast] + 2 H+, proton [chloroplast] + 2 Reduced ferredoxin [chloroplast] + [GL0501] MGDG(16:1(7Z)/16:2(7Z,10Z)) [chloroplastMembrane] → 2 H2O, water [chloroplast] + 2 Oxidized ferredoxin [chloroplast] + [GL0501] MGDG(16:2(7Z,10Z)/16:2(7Z,10Z)) [chloroplastMembrane] | several | 1.14.19.23 | ATJea_4G37850 | -
sn-2 acyl-lipid omega-3 desaturase, chloroplastic | O2, oxygen [chloroplast] + 2 H+, proton [chloroplast] + 2 Reduced ferredoxin [chloroplast] + [GL0501] MGDG(16:2(7Z,10Z)/16:2(7Z,10Z)) [chloroplastMembrane] → 2 H2O, water [chloroplast] + 2 Oxidized ferredoxin [chloroplast] + [GL0501] MGDG(16:2(7Z,10Z)/16:3(7Z,10Z,13Z)) [chloroplastMembrane] | several | 1.14.19.35 | ATJea_3G20040 or ATJea_5G14470 | 15545277
omega-6 fatty acid desaturase, chloroplastic | O2, oxygen [chloroplast] + 2 H+, proton [chloroplast] + 2 Reduced ferredoxin [chloroplast] + [GL0501] MGDG(16:0/16:1(7Z)) [chloroplastMembrane] → 2 H2O, water [chloroplast] + 2 Oxidized ferredoxin [chloroplast] + [GL0501] MGDG(16:0/16:2(7Z,10Z)) [chloroplastMembrane] | several | 1.14.19.23 | ATJea_4G37850 | -
sn-2 acyl-lipid omega-3 desaturase, chloroplastic | O2, oxygen [chloroplast] + 2 H+, proton [chloroplast] + 2 Reduced ferredoxin [chloroplast] + [GL0501] MGDG(16:0/16:2(7Z,10Z)) [chloroplastMembrane] → 2 H2O, water [chloroplast] + 2 Oxidized ferredoxin [chloroplast] + [GL0501] MGDG(16:0/16:3(7Z,10Z,13Z)) [chloroplastMembrane] | several | 1.14.19.35 | ATJea_3G20040 or ATJea_5G14470 | 15545277
palmitoyl-(glycerolipid) 7-desaturase | O2, oxygen [chloroplast] + 2 H+, proton [chloroplast] + 2 Reduced ferredoxin [chloroplast] + [GL0501] MGDG(18:1(9Z)/16:0), prokaryotic [chloroplastMembrane] → 2 H2O, water [chloroplast] + 2 Oxidized ferredoxin [chloroplast] + [GL0501] MGDG(18:1(9Z)/16:1(7Z)), prokaryotic [chloroplastMembrane] | several | 1.14.19.42 | ATJea_3G25000 | 15579662
omega-6 fatty acid desaturase, chloroplastic | O2, oxygen [chloroplast] + 2 H+, proton [chloroplast] + 2 Reduced ferredoxin [chloroplast] + [GL0501] MGDG(18:1(9Z)/16:1(7Z)), prokaryotic [chloroplastMembrane] → 2 H2O, water [chloroplast] + 2 Oxidized ferredoxin [chloroplast] + [GL0501] MGDG(18:2(9Z,12Z)/16:1(7Z)), prokaryotic [chloroplastMembrane] | several | 1.14.19.23 | ATJea_4G37850 | -
omega-6 fatty acid desaturase, chloroplastic | O2, oxygen [chloroplast] + 2 H+, proton [chloroplast] + 2 Reduced ferredoxin [chloroplast] + [GL0501] MGDG(18:2(9Z,12Z)/16:1(7Z)), prokaryotic [chloroplastMembrane] → 2 H2O, water [chloroplast] + 2 Oxidized ferredoxin [chloroplast] + [GL0501] MGDG(18:2(9Z,12Z)/16:2(7Z,10Z)), prokaryotic [chloroplastMembrane] | several | 1.14.19.23 | ATJea_4G37850 | -
sn-2 acyl-lipid omega-3 desaturase, chloroplastic | O2, oxygen [chloroplast] + 2 H+, proton [chloroplast] + 2 Reduced ferredoxin [chloroplast] + [GL0501] MGDG(18:2(9Z,12Z)/16:2(7Z,10Z)), prokaryotic [chloroplastMembrane] → 2 H2O, water [chloroplast] + 2 Oxidized ferredoxin [chloroplast] + [GL0501] MGDG(18:2(9Z,12Z)/16:3(7Z,10Z,13Z)), prokaryotic [chloroplastMembrane] | several | 1.14.19.35 | ATJea_3G20040 or ATJea_5G14470 | 15545277
sn-2 acyl-lipid omega-3 desaturase, chloroplastic | O2, oxygen [chloroplast] + 2 H+, proton [chloroplast] + 2 Reduced ferredoxin [chloroplast] + [GL0501] MGDG(18:2(9Z,12Z)/16:3(7Z,10Z,13Z)), prokaryotic [chloroplastMembrane] → 2 H2O, water [chloroplast] + 2 Oxidized ferredoxin [chloroplast] + [GL0501] MGDG(18:3(9Z,12Z,15Z)/16:3(7Z,10Z,13Z)), prokaryotic [chloroplastMembrane] | several | 1.14.19.35 | ATJea_3G20040 or ATJea_5G14470 | 15545277
sn-2 acyl-lipid omega-3 desaturase, chloroplastic | O2, oxygen [chloroplast] + 2 H+, proton [chloroplast] + 2 Reduced ferredoxin [chloroplast] + [GL0501] MGDG(18:2(9Z,12Z)/16:2(7Z,10Z)), prokaryotic [chloroplastMembrane] → 2 H2O, water [chloroplast] + 2 Oxidized ferredoxin [chloroplast] + [GL0501] MGDG(18:3(9Z,12Z,15Z)/16:2(7Z,10Z)), prokaryotic [chloroplastMembrane] | several | 1.14.19.35 | ATJea_3G20040 or ATJea_5G14470 | 15545277
sn-2 acyl-lipid omega-3 desaturase, chloroplastic | O2, oxygen [chloroplast] + 2 H+, proton [chloroplast] + 2 Reduced ferredoxin [chloroplast] + [GL0501] MGDG(18:3(9Z,12Z,15Z)/16:2(7Z,10Z)), prokaryotic [chloroplastMembrane] → 2 H2O, water [chloroplast] + 2 Oxidized ferredoxin [chloroplast] + [GL0501] MGDG(18:3(9Z,12Z,15Z)/16:3(7Z,10Z,13Z)), prokaryotic [chloroplastMembrane] | several | 1.14.19.35 | ATJea_3G20040 or ATJea_5G14470 | 15545277
omega-6 fatty acid desaturase, chloroplastic | O2, oxygen [chloroplast] + 2 H+, proton [chloroplast] + 2 Reduced ferredoxin [chloroplast] + [GL0501] MGDG(18:1(9Z)/16:1(7Z)), prokaryotic [chloroplastMembrane] → 2 H2O, water [chloroplast] + 2 Oxidized ferredoxin [chloroplast] + [GL0501] MGDG(18:1(9Z)/16:2(7Z,10Z)), prokaryotic [chloroplastMembrane] | several | 1.14.19.23 | ATJea_4G37850 | -
omega-6 fatty acid desaturase, chloroplastic | O2, oxygen [chloroplast] + 2 H+, proton [chloroplast] + 2 Reduced ferredoxin [chloroplast] + [GL0501] MGDG(18:1(9Z)/16:2(7Z,10Z)), prokaryotic [chloroplastMembrane] → 2 H2O, water [chloroplast] + 2 Oxidized ferredoxin [chloroplast] + [GL0501] MGDG(18:2(9Z,12Z)/16:2(7Z,10Z)), prokaryotic [chloroplastMembrane] | several | 1.14.19.23 | ATJea_4G37850 | -
omega-6 fatty acid desaturase, chloroplastic | O2, oxygen [chloroplast] + 2 H+, proton [chloroplast] + 2 Reduced ferredoxin [chloroplast] + [GL0501] DGDG(18:1(9Z)/16:0), prokaryotic [chloroplastMembrane] → 2 H2O, water [chloroplast] + 2 Oxidized ferredoxin [chloroplast] + [GL0501] DGDG(18:2(9Z,12Z)/16:0), prokaryotic [chloroplastMembrane] | several | 1.14.19.23 | ATJea_4G37850 | -
sn-2 acyl-lipid omega-3 desaturase, chloroplastic | O2, oxygen [chloroplast] + 2 H+, proton [chloroplast] + 2 Reduced ferredoxin [chloroplast] + [GL0501] DGDG(18:2(9Z,12Z)/16:0), prokaryotic [chloroplastMembrane] → 2 H2O, water [chloroplast] + 2 Oxidized ferredoxin [chloroplast] + [GL0501] DGDG(18:3(9Z,12Z,15Z)/16:0), prokaryotic [chloroplastMembrane] | several | 1.14.19.35 | ATJea_3G20040 or ATJea_5G14470 | 15545277
omega-6 fatty acid desaturase, chloroplastic | O2, oxygen [chloroplast] + 2 H+, proton [chloroplast] + 2 Reduced ferredoxin [chloroplast] + [GL0501] DGDG(18:1(9Z)/16:2(7Z,10Z)), prokaryotic [chloroplastMembrane] → 2 H2O, water [chloroplast] + 2 Oxidized ferredoxin [chloroplast] + [GL0501] DGDG(18:2(9Z,12Z)/16:2(7Z,10Z)), prokaryotic [chloroplastMembrane] | several | 1.14.19.23 | ATJea_4G37850 | -
sn-2 acyl-lipid omega-3 desaturase, chloroplastic | O2, oxygen [chloroplast] + 2 H+, proton [chloroplast] + 2 Reduced ferredoxin [chloroplast] + [GL0501] DGDG(18:2(9Z,12Z)/16:2(7Z,10Z)), prokaryotic [chloroplastMembrane] → 2 H2O, water [chloroplast] + 2 Oxidized ferredoxin [chloroplast] + [GL0501] DGDG(18:3(9Z,12Z,15Z)/16:2(7Z,10Z)), prokaryotic [chloroplastMembrane] | several | 1.14.19.35 | ATJea_3G20040 or ATJea_5G14470 | 15545277
omega-6 fatty acid desaturase, chloroplastic | O2, oxygen [chloroplast] + 2 H+, proton [chloroplast] + 2 Reduced ferredoxin [chloroplast] + [GL0501] DGDG(16:1(7Z)/16:1(7Z)) [chloroplastMembrane] → 2 H2O, water [chloroplast] + 2 Oxidized ferredoxin [chloroplast] + [GL0501] DGDG(16:1(7Z)_16:2(7Z,10Z)) [chloroplastMembrane] | several | 1.14.19.23 | ATJea_4G37850 | -
omega-6 fatty acid desaturase, chloroplastic | O2, oxygen [chloroplast] + 2 H+, proton [chloroplast] + 2 Reduced ferredoxin [chloroplast] + [GL0501] DGDG(16:1(7Z)_16:2(7Z,10Z)) [chloroplastMembrane] → 2 H2O, water [chloroplast] + 2 Oxidized ferredoxin [chloroplast] + [GL0501] DGDG(16:2(7Z,10Z)/16:2(7Z,10Z)) [chloroplastMembrane] | several | 1.14.19.23 | ATJea_4G37850 | -
sn-2 acyl-lipid omega-3 desaturase, chloroplastic | O2, oxygen [chloroplast] + 2 H+, proton [chloroplast] + 2 Reduced ferredoxin [chloroplast] + [GL0501] DGDG(16:2(7Z,10Z)/16:2(7Z,10Z)) [chloroplastMembrane] → 2 H2O, water [chloroplast] + 2 Oxidized ferredoxin [chloroplast] + [GL0501] DGDG(16:2(7Z,10Z)/16:3(7Z,10Z,13Z)) [chloroplastMembrane] | several | 1.14.19.35 | ATJea_3G20040 or ATJea_5G14470 | 15545277
sn-2 acyl-lipid omega-3 desaturase, chloroplastic | O2, oxygen [chloroplast] + 2 H+, proton [chloroplast] + 2 Reduced ferredoxin [chloroplast] + [GL0501] DGDG(18:2(9Z,12Z)/16:3(7Z,10Z,13Z)), prokaryotic [chloroplastMembrane] → 2 H2O, water [chloroplast] + 2 Oxidized ferredoxin [chloroplast] + [GL0501] DGDG(18:3(9Z,12Z,15Z)/16:3(7Z,10Z,13Z)), prokaryotic [chloroplastMembrane] | several | 1.14.19.35 | ATJea_3G20040 or ATJea_5G14470 | 15545277

Genes: ATJea_3G25000, ATJea_4G37850, ATJea_3G20040, ATJea_5G14470

Subsystem: galactolipid synthesis, prokaryotic pathway